ecoli-GEM-notannoted (hongzhonglu/AlphaGEM): Glycine and Serine Metabolism
Organism: Escherichia coli str. K-12 substr. MG1655
18 reactions and 20 genes.
The model file names no subsystems; reactions are grouped by the subsystem or pathway that their identifiers have in BiGG, VMH, KEGG or MetaCyc, so a group may be only a fragment of its pathway.

reaction | equation | compartment | EC | gene rule | PMID
rhea_13161_c: L-threonine dehydrogenase | NAD+ + L-Threonine → H+ + NADH + L-2-Amino-3-oxobutanoate | cytoplasm | - | tdh [b3616] or yiaY [b3589] | -
GLYAT: glycine C-acetyltransferase | Acetyl-CoA + Glycine ⇌ CoA + L-2-Amino-3-oxobutanoate | cytoplasm | 2.3.1.29, 2.3.1.37 | kbl [b3617] | -
GLYCK2: glycerate kinase | (R)-Glycerate + ATP → H+ + ADP + D-Glycerate 2-phosphate | cytoplasm | 2.7.1.165, 2.7.1.31 | garK [b3124] | -
AHGDx: (S)-alpha-hydroxyglutarate dehydrogenase | NAD+ + s2hglut ⇌ 2-Oxoglutarate + H+ + NADH | cytoplasm | 1.1.1.272, 1.1.1.399, 1.1.1. | serA [b2913] | -
ARHGDx: (R)-alpha-hydroxyglutarate dehydrogenase | NAD+ + (R)-2-Hydroxyglutarate ⇌ 2-Oxoglutarate + H+ + NADH | cytoplasm | - | serA [b2913] | -
rhea_21208_p: phospho-L-serine phosphatase (periplasmic) | H2O + O-Phospho-L-serine → L-Serine + Phosphate | peroxisome | - | aphA [b4055] or phoA [b0383] | -
rhea_13313_c: sarcosine oxidase | H2O + O2 + Sarcosine → Hydrogen peroxide + Formaldehyde + Glycine | cytoplasm | - | solA [b1059] | -
GHMT2r: glycine hydroxymethyltransferase, reversible | L-Serine + 5,6,7,8-Tetrahydrofolate ⇌ H2O + 5,10-Methylenetetrahydrofolate + Glycine | cytoplasm | 2.1.2.1 | glyA [b2551] | -
4HTHRA: 4-hydroxy-L-threonine aldolase | 4-Hydroxy-L-threonine ⇌ Glycolaldehyde + Glycine | cytoplasm | - | ltaE [b0870] | -
MTRPOX: N-methyltryptophan oxidase | N-Methyltryptophan + H2O + O2 → Hydrogen peroxide + Formaldehyde + L-Tryptophan | cytoplasm | 1.5.3.2 | solA [b1059] | -
PGCD: phosphoglycerate dehydrogenase | NAD+ + 3-Phospho-D-glycerate → 3-Phosphohydroxypyruvate + H+ + NADH | cytoplasm | 1.1.1.95 | serA [b2913] | -
rhea_14329_c: phosphoserine transaminase | 3-Phosphohydroxypyruvate + L-Glutamate → 2-Oxoglutarate + O-Phospho-L-serine | cytoplasm | - | serC [b0907] | -
rhea_21208_c: phosphoserine phosphatase (L-serine) | H2O + O-Phospho-L-serine → L-Serine + Phosphate | cytoplasm | - | serB [b4388] | -
rhea_19169_c: L-serine deaminase | L-Serine → Pyruvate + Ammonium | cytoplasm | - | tdcG [b4471] or sdaA [b1814] or sdaB [b2797] or tnaA [b3708] or tdcB [b3117] | -
LSERDHr: L-serine dehydrogenase | L-Serine + NADP+ ⇌ H+ + NADPH + 2-Aminomalonate semialdehyde | cytoplasm | 1.1.1.276 | ydfG [b1539] | -
DSERDHr: D-serine dehydrogenase | D-Serine + NADP+ ⇌ H+ + NADPH + 2-Aminomalonate semialdehyde | cytoplasm | - | ydfG [b1539] | -
rhea_13977_c: D-serine deaminase | D-Serine → Pyruvate + Ammonium | cytoplasm | - | dsdA [b2366] | -
SHGO: S-2-hydroxyglutarate oxidase | O2 + s2hglut → Hydrogen peroxide + 2-Oxoglutarate | cytoplasm | - | lhgD [b2660] | -